Path2Models BMID000000142442: Porphyrin and chlorophyll metabolism
Organism: Bacillus anthracis str. H9401
19 reactions and 21 genes.
The model assigns no subsystems; reactions are grouped by the KEGG pathway of their KEGG reaction, so a group may be only a fragment of its pathway. Arrows are two-way because the pipeline did not curate directions.

- H2O + heme b + Farnesyl diphosphate <-> diphosphate(3-) + ferroheme o in the intracellular. protoheme IX farnesyltransferase (EC 2.5.1.-), encoded by H9401_3962.
- ferroheme o <-> heme a in the intracellular. R07412, encoded by H9401_3963.
- ATP + L-glutamate + tRNA(Glu) <-> diphosphate(3-) + AMP + L-glutamyl-tRNA(Glu) in the intracellular. L-glutamate:tRNA(Glu) ligase (AMP-forming) (EC 6.1.1.17, 6.1.1.24), encoded by H9401_0081.
- H(+) + NADPH + L-glutamyl-tRNA(Glu) <-> (S)-4-amino-5-oxopentanoic acid zwitterion + NADP(+) + tRNA(Glu) in the intracellular. L-glutamate-semialdehyde: NADP+ oxidoreductase(L-glutamyl-tRNA(Glu)-forming) (EC 1.2.1.70), encoded by H9401_4486.
- 5-aminolevulinate <-> (S)-4-amino-5-oxopentanoic acid zwitterion in the intracellular. (S)-4-Amino-5-oxopentanoate 4,5-aminomutase (EC 5.4.3.8), encoded by H9401_0504 or H9401_4480.
- 2 H(+) + heme b <-> Fe(2+) + Protoporphyrin in the intracellular. protoheme ferro-lyase (protoporphyrin-forming) (EC 4.99.1.1), encoded by H9401_1012 or H9401_1092.
- 4 H(+) + 4 Fe(2+) + dioxygen <-> 4 Fe(3+) + 2 H2O in the intracellular. Fe(II):oxygen oxidoreductase (EC 1.16.3.1), encoded by H9401_5051.
- H(+) + 2 H(+) + siroheme <-> Fe(2+) + sirohydrochlorin in the intracellular. S-Adenosyl-L-methionine:uroporphyrin-III C-methyltransferase (EC 4.99.1.4), encoded by H9401_1361 or H9401_2034.
- H(+) + NADH(2-) + sirohydrochlorin <-> NAD(+) + dihydrosirohydrochlorin in the intracellular. S-Adenosyl-L-methionine:uroporphyrin-III C-methyltransferase (EC 1.3.1.76, 2.1.1.107), encoded by H9401_1361 or H9401_2034.
- H(+) + 2 S-adenosyl-L-homocysteine + dihydrosirohydrochlorin <-> 2 S-adenosyl-L-methionine + uroporphyrinogen III(8-) in the intracellular. S-adenosyl-L-methionine:uroporphyrin-III C-methyltransferase (EC 2.1.1.107), encoded by H9401_1359 or H9401_2036.
- 2 CO(2) + 2 5'-deoxyadenosine + protoporphyrinogen(2-) + 2 L-methionine zwitterion <-> 2 S-adenosyl-L-methionine + coproporphyrinogen III(4-) in the intracellular. coproporphyrinogen-III:S-adenosyl-L-methionine oxidoreductase(decarboxylating) (EC 1.3.99.22), encoded by H9401_0833 or H9401_4333.
- 4 H(+) + uroporphyrinogen III(8-) <-> 4 CO(2) + coproporphyrinogen III(4-) in the intracellular. Uroporphyrinogen-III carboxy-lyase (EC 4.1.1.37), encoded by H9401_1011.
- 4 H(+) + uroporphyrinogen I <-> 4 CO(2) + coproporphyrinogen I in the intracellular. Uroporphyrinogen I carboxy-lyase (EC 4.1.1.37), encoded by H9401_1011.
- 2 H(+) + dioxygen + coproporphyrinogen III(4-) <-> 2 CO(2) + 2 H2O + protoporphyrinogen(2-) in the intracellular. Coproporphyrinogen:oxygen oxidoreductase(decarboxylating) (EC 1.3.3.3), encoded by H9401_0833 or H9401_4333.
- 3 hydrogen peroxide + Protoporphyrin <-> protoporphyrinogen(2-) + 3 dioxygen in the intracellular. protoporphyrinogen-IX:oxygen oxidoreductase (EC 1.3.3.4), encoded by H9401_1013 or H9401_2298.
- Protoporphyrin + 3 Menaquinol <-> protoporphyrinogen(2-) + 3 Menaquinone in the intracellular. protoporphyrinogen IX:menaquinone oxidoreductase (EC 1.3.5.3), encoded by H9401_1013 or H9401_2298.
- H2O + uroporphyrinogen III(8-) <-> preuroporphyrinogen(8-) in the intracellular. Hydroxymethylbilane hydro-lyase(cyclizing) (EC 4.2.1.75), encoded by H9401_2036 or H9401_4482.
- H2O + 4 porphobilinogen(1-) <-> 4 NH4(+) + preuroporphyrinogen(8-) in the intracellular. porphobilinogen:(4-[2-carboxyethyl]-3-[carboxymethyl]pyrrol-2-yl)methyltransferase (hydrolysing) (EC 2.5.1.61, 4.2.1.24, 4.3.1.8), encoded by H9401_4483.
- H(+) + 2 H2O + porphobilinogen(1-) <-> 2 5-aminolevulinate in the intracellular. 5-aminolevulinate hydro-lyase (adding 5-aminolevulinate and cyclizing; porphobilinogen-forming) (EC 4.2.1.24), encoded by H9401_4481.